Leukotriene metabolism in Homo sapiens (part 2 of 5)
Subsystem of ecModel (SysBioChalmers/EnzymeConstrained_humanModels), a genome-scale metabolic model of Homo sapiens. It holds 960 reactions and 115 genes.

207. (reversible) (No3) (HMR_1122_REVNo3)
   2.8935e-08 prot_P09211 [extracellular] + pmet_HMR_1122_REV [peroxisome] → 12-keto-LTB4 [peroxisome] + GSH [peroxisome]
   Genes: GSTP1

208. (reversible) (No4) (HMR_1122_REVNo4)
   2.8935e-08 prot_Q99735 [extracellular] + pmet_HMR_1122_REV [peroxisome] → 12-keto-LTB4 [peroxisome] + GSH [peroxisome]
   Genes: MGST2

209. (reversible) (No5) (HMR_1122_REVNo5)
   2.8935e-08 prot_O43708 [extracellular] + pmet_HMR_1122_REV [peroxisome] → 12-keto-LTB4 [peroxisome] + GSH [peroxisome]
   Genes: GSTZ1

210. (reversible) (No6) (HMR_1122_REVNo6)
   2.8935e-08 prot_P09488 [extracellular] + pmet_HMR_1122_REV [peroxisome] → 12-keto-LTB4 [peroxisome] + GSH [peroxisome]
   Genes: GSTM1

211. (reversible) (No7) (HMR_1122_REVNo7)
   2.8935e-08 prot_O14880 [extracellular] + pmet_HMR_1122_REV [peroxisome] → 12-keto-LTB4 [peroxisome] + GSH [peroxisome]
   Genes: MGST3

212. (reversible) (No8) (HMR_1122_REVNo8)
   2.8935e-08 prot_P78417 [extracellular] + pmet_HMR_1122_REV [peroxisome] → 12-keto-LTB4 [peroxisome] + GSH [peroxisome]
   Genes: GSTO1

213. (reversible) (No9) (HMR_1122_REVNo9)
   2.8935e-08 prot_Q03013 [extracellular] + pmet_HMR_1122_REV [peroxisome] → 12-keto-LTB4 [peroxisome] + GSH [peroxisome]
   Genes: GSTM4

214. (reversible) (No10) (HMR_1122_REVNo10)
   2.8935e-08 prot_O15217 [extracellular] + pmet_HMR_1122_REV [peroxisome] → 12-keto-LTB4 [peroxisome] + GSH [peroxisome]
   Genes: GSTA4

215. (reversible) (No11) (HMR_1122_REVNo11)
   2.8935e-08 prot_Q9Y2Q3 [extracellular] + pmet_HMR_1122_REV [peroxisome] → 12-keto-LTB4 [peroxisome] + GSH [peroxisome]
   Genes: GSTK1

216. (reversible) (No12) (HMR_1122_REVNo12)
   2.8935e-08 prot_P28161 [extracellular] + pmet_HMR_1122_REV [peroxisome] → 12-keto-LTB4 [peroxisome] + GSH [peroxisome]
   Genes: GSTM2

217. (reversible) (arm) (arm_HMR_1125_REV)
   12-oxo-c-LTB3 + H+ + NADPH → pmet_HMR_1125_REV  (peroxisome)
   Genes: DHRS4 or CBR3

218. (reversible) (No1) (HMR_1125_REVNo1)
   1.5518e-06 prot_Q9BTZ2 [extracellular] + pmet_HMR_1125_REV [peroxisome] → 10,11-dihydro-12R-hydroxy-LTC4 [peroxisome] + NADP+ [peroxisome]
   Genes: DHRS4

219. (arm) (arm_HMR_1125)
   10,11-dihydro-12R-hydroxy-LTC4 + NADP+ → pmet_HMR_1125  (peroxisome)
   Genes: DHRS4 or CBR3

220. (No1) (HMR_1125No1)
   1.1431e-06 prot_Q9BTZ2 [extracellular] + pmet_HMR_1125 [peroxisome] → 12-oxo-c-LTB3 [peroxisome] + H+ [peroxisome] + NADPH [peroxisome]
   Genes: DHRS4

221. (No2) (HMR_1125No2)
   1.1431e-06 prot_O75828 [extracellular] + pmet_HMR_1125 [peroxisome] → 12-oxo-c-LTB3 [peroxisome] + H+ [peroxisome] + NADPH [peroxisome]
   Genes: CBR3

222. (reversible) (No2) (HMR_1125_REVNo2)
   1.5518e-06 prot_O75828 [extracellular] + pmet_HMR_1125_REV [peroxisome] → 10,11-dihydro-12R-hydroxy-LTC4 [peroxisome] + NADP+ [peroxisome]
   Genes: CBR3

223. (No2) (HMR_1122No2)
   2.0276e-07 prot_Q9H4Y5 [extracellular] + pmet_HMR_1122 [peroxisome] → 12-oxo-c-LTB3 [peroxisome]
   Genes: GSTO2

224. (No3) (HMR_1122No3)
   2.0276e-07 prot_P09211 [extracellular] + pmet_HMR_1122 [peroxisome] → 12-oxo-c-LTB3 [peroxisome]
   Genes: GSTP1

225. (No4) (HMR_1122No4)
   2.0276e-07 prot_Q99735 [extracellular] + pmet_HMR_1122 [peroxisome] → 12-oxo-c-LTB3 [peroxisome]
   Genes: MGST2

226. (No5) (HMR_1122No5)
   2.0276e-07 prot_O43708 [extracellular] + pmet_HMR_1122 [peroxisome] → 12-oxo-c-LTB3 [peroxisome]
   Genes: GSTZ1

227. (No6) (HMR_1122No6)
   2.0276e-07 prot_P09488 [extracellular] + pmet_HMR_1122 [peroxisome] → 12-oxo-c-LTB3 [peroxisome]
   Genes: GSTM1

228. (No7) (HMR_1122No7)
   2.0276e-07 prot_O14880 [extracellular] + pmet_HMR_1122 [peroxisome] → 12-oxo-c-LTB3 [peroxisome]
   Genes: MGST3

229. (No8) (HMR_1122No8)
   2.0276e-07 prot_P78417 [extracellular] + pmet_HMR_1122 [peroxisome] → 12-oxo-c-LTB3 [peroxisome]
   Genes: GSTO1

230. (No9) (HMR_1122No9)
   2.0276e-07 prot_Q03013 [extracellular] + pmet_HMR_1122 [peroxisome] → 12-oxo-c-LTB3 [peroxisome]
   Genes: GSTM4

231. (No10) (HMR_1122No10)
   2.0276e-07 prot_O15217 [extracellular] + pmet_HMR_1122 [peroxisome] → 12-oxo-c-LTB3 [peroxisome]
   Genes: GSTA4

232. (No11) (HMR_1122No11)
   2.0276e-07 prot_Q9Y2Q3 [extracellular] + pmet_HMR_1122 [peroxisome] → 12-oxo-c-LTB3 [peroxisome]
   Genes: GSTK1

233. (No12) (HMR_1122No12)
   2.0276e-07 prot_P28161 [extracellular] + pmet_HMR_1122 [peroxisome] → 12-oxo-c-LTB3 [peroxisome]
   Genes: GSTM2

234. (No2) (HMR_1105No2)
   1.1431e-06 prot_O75828 [extracellular] + pmet_HMR_1105 [peroxisome] → 12-keto-LTB4 [peroxisome] + H+ [peroxisome] + NADPH [peroxisome]
   Genes: CBR3

235. (arm) (arm_HMR_1106)
   leukotriene B4 + NAD+ → pmet_HMR_1106  (peroxisome)
   Genes: DHRS4 or CBR3

236. (No1) (HMR_1106No1)
   1.1292e-06 prot_Q9BTZ2 [extracellular] + pmet_HMR_1106 [peroxisome] → 12-keto-LTB4 [peroxisome] + H+ [peroxisome] + NADH [peroxisome]
   Genes: DHRS4

237. (No2) (HMR_1106No2)
   1.1292e-06 prot_O75828 [extracellular] + pmet_HMR_1106 [peroxisome] → 12-keto-LTB4 [peroxisome] + H+ [peroxisome] + NADH [peroxisome]
   Genes: CBR3

238. (No1) (HMR_1236No1)
   20-OH-10,11-dihydro-LTB4 [cytosol] + H+ [cytosol] + NADPH [cytosol] + O2 [cytosol] + 0.0006065 prot_Q9HBI6 [extracellular] → 10,11-dihydro-20-dihydroxy-LTB4 [cytosol] + H2O [cytosol] + NADP+ [cytosol]
   Genes: CYP4F11

239. (No1) (HMR_1238No1)
   10,11-dihydro-20-dihydroxy-LTB4 [cytosol] + H+ [cytosol] + NADPH [cytosol] + O2 [cytosol] + 0.0006065 prot_Q9HBI6 [extracellular] → 10,11-dihydro-20-trihydroxy-LTB4 [cytosol] + H2O [cytosol] + NADP+ [cytosol]
   Genes: CYP4F11

240. HMR_1241
   10,11-dihydro-20-trihydroxy-LTB4 → 20-COOH-10,11-dihydro-LTB4 + H+ + H2O  (cytosol)

241. (reversible) (HMR_1241_REV)
   20-COOH-10,11-dihydro-LTB4 + H+ + H2O → 10,11-dihydro-20-trihydroxy-LTB4  (cytosol)

242. (arm) (arm_HMR_1244)
   20-COOH-10,11-dihydro-LTB4 + NADP+ → pmet_HMR_1244  (cytosol)
   Genes: DHRS4 or CBR3

243. (No1) (HMR_1244No1)
   1.1431e-06 prot_Q9BTZ2 [extracellular] + pmet_HMR_1244 [cytosol] → 20-COOH-LTB4 [cytosol] + H+ [cytosol] + NADPH [cytosol]
   Genes: DHRS4

244. (arm) (arm_HMR_1132)
   20-COOH-LTB4 + 2 H+ + NADH → pmet_HMR_1132  (cytosol)
   Genes: ALDH3A2 or ALDH2 or ALDH1B1 or ALDH9A1

245. (No1) (HMR_1132No1)
   1.1574e-06 prot_P51648 [extracellular] + pmet_HMR_1132 [cytosol] → 20-oxo-LTB4 [cytosol] + H2O [cytosol] + NAD+ [cytosol]
   Genes: ALDH3A2

246. (reversible) (No1) (HMR_1129_REVNo1)
   20-oxo-LTB4 [cytosol] + H+ [cytosol] + NADH [cytosol] + 5.4466e-07 prot_P11766 [extracellular] → 20-OH-LTB4 [cytosol] + NAD+ [cytosol]
   Genes: ADH5

247. (No1) (HMR_1129No1)
   20-OH-LTB4 [cytosol] + NAD+ [cytosol] + 1.5288e-07 prot_P11766 [extracellular] → 20-oxo-LTB4 [cytosol] + H+ [cytosol] + NADH [cytosol]
   Genes: ADH5

248. (reversible) (arm) (arm_HMR_1132_REV)
   20-oxo-LTB4 + H2O + NAD+ → pmet_HMR_1132_REV  (cytosol)
   Genes: ALDH3A2 or ALDH2 or ALDH1B1 or ALDH9A1

249. (reversible) (No1) (HMR_1132_REVNo1)
   7.9365e-05 prot_P51648 [extracellular] + pmet_HMR_1132_REV [cytosol] → 20-COOH-LTB4 [cytosol] + 2 H+ [cytosol] + NADH [cytosol]
   Genes: ALDH3A2

250. (arm) (arm_HMR_1248)
   20-COOH-LTB4 + ATP + CoA → pmet_HMR_1248  (cytosol)
   Genes: ACSL4 or ACSL3 or SLC27A2 or ACSL1 or ACSL5

251. (No1) (HMR_1248No1)
   0.0095785 prot_O60488 [extracellular] + pmet_HMR_1248 [cytosol] → 20-CoA-20-oxo-LTB4 [cytosol] + AMP [cytosol] + PPi [cytosol]
   Genes: ACSL4

252. (reversible) (arm) (arm_HMR_1248_REV)
   20-CoA-20-oxo-LTB4 + AMP + PPi → pmet_HMR_1248_REV  (cytosol)
   Genes: ACSL4 or ACSL3 or SLC27A2 or ACSL1 or ACSL5

253. (reversible) (No1) (HMR_1248_REVNo1)
   0.00023148 prot_O60488 [extracellular] + pmet_HMR_1248_REV [cytosol] → 20-COOH-LTB4 [cytosol] + ATP [cytosol] + CoA [cytosol]
   Genes: ACSL4

254. (reversible) (No2) (HMR_1248_REVNo2)
   0.00023148 prot_O95573 [extracellular] + pmet_HMR_1248_REV [cytosol] → 20-COOH-LTB4 [cytosol] + ATP [cytosol] + CoA [cytosol]
   Genes: ACSL3

255. (reversible) (No3) (HMR_1248_REVNo3)
   0.00023148 prot_O14975 [extracellular] + pmet_HMR_1248_REV [cytosol] → 20-COOH-LTB4 [cytosol] + ATP [cytosol] + CoA [cytosol]
   Genes: SLC27A2

256. (reversible) (No4) (HMR_1248_REVNo4)
   0.00023148 prot_P33121 [extracellular] + pmet_HMR_1248_REV [cytosol] → 20-COOH-LTB4 [cytosol] + ATP [cytosol] + CoA [cytosol]
   Genes: ACSL1

257. (reversible) (No5) (HMR_1248_REVNo5)
   0.00023148 prot_Q9ULC5 [extracellular] + pmet_HMR_1248_REV [cytosol] → 20-COOH-LTB4 [cytosol] + ATP [cytosol] + CoA [cytosol]
   Genes: ACSL5

258. (No2) (HMR_1248No2)
   0.0095785 prot_O95573 [extracellular] + pmet_HMR_1248 [cytosol] → 20-CoA-20-oxo-LTB4 [cytosol] + AMP [cytosol] + PPi [cytosol]
   Genes: ACSL3

259. (No3) (HMR_1248No3)
   0.0095785 prot_O14975 [extracellular] + pmet_HMR_1248 [cytosol] → 20-CoA-20-oxo-LTB4 [cytosol] + AMP [cytosol] + PPi [cytosol]
   Genes: SLC27A2

260. (No4) (HMR_1248No4)
   0.0095785 prot_P33121 [extracellular] + pmet_HMR_1248 [cytosol] → 20-CoA-20-oxo-LTB4 [cytosol] + AMP [cytosol] + PPi [cytosol]
   Genes: ACSL1

261. (No5) (HMR_1248No5)
   0.0095785 prot_Q9ULC5 [extracellular] + pmet_HMR_1248 [cytosol] → 20-CoA-20-oxo-LTB4 [cytosol] + AMP [cytosol] + PPi [cytosol]
   Genes: ACSL5

262. (reversible) (No2) (HMR_1132_REVNo2)
   7.9365e-05 prot_P05091 [extracellular] + pmet_HMR_1132_REV [cytosol] → 20-COOH-LTB4 [cytosol] + 2 H+ [cytosol] + NADH [cytosol]
   Genes: ALDH2

263. (reversible) (No3) (HMR_1132_REVNo3)
   7.9365e-05 prot_P30837 [extracellular] + pmet_HMR_1132_REV [cytosol] → 20-COOH-LTB4 [cytosol] + 2 H+ [cytosol] + NADH [cytosol]
   Genes: ALDH1B1

264. (reversible) (No4) (HMR_1132_REVNo4)
   7.9365e-05 prot_P49189 [extracellular] + pmet_HMR_1132_REV [cytosol] → 20-COOH-LTB4 [cytosol] + 2 H+ [cytosol] + NADH [cytosol]
   Genes: ALDH9A1

265. (No2) (HMR_1132No2)
   1.1574e-06 prot_P05091 [extracellular] + pmet_HMR_1132 [cytosol] → 20-oxo-LTB4 [cytosol] + H2O [cytosol] + NAD+ [cytosol]
   Genes: ALDH2

266. (No3) (HMR_1132No3)
   1.1574e-06 prot_P30837 [extracellular] + pmet_HMR_1132 [cytosol] → 20-oxo-LTB4 [cytosol] + H2O [cytosol] + NAD+ [cytosol]
   Genes: ALDH1B1

267. (No4) (HMR_1132No4)
   1.1574e-06 prot_P49189 [extracellular] + pmet_HMR_1132 [cytosol] → 20-oxo-LTB4 [cytosol] + H2O [cytosol] + NAD+ [cytosol]
   Genes: ALDH9A1

268. (No2) (HMR_1244No2)
   1.1431e-06 prot_O75828 [extracellular] + pmet_HMR_1244 [cytosol] → 20-COOH-LTB4 [cytosol] + H+ [cytosol] + NADPH [cytosol]
   Genes: CBR3

269. (arm) (arm_HMR_1245)
   20-COOH-10,11-dihydro-LTB4 + NADP+ → pmet_HMR_1245  (mitochondria)
   Genes: DHRS4 or CBR3

270. (No1) (HMR_1245No1)
   1.1431e-06 prot_Q9BTZ2 [extracellular] + pmet_HMR_1245 [mitochondria] → 20-COOH-LTB4 [mitochondria] + H+ [mitochondria] + NADPH [mitochondria]
   Genes: DHRS4

271. (arm) (arm_HMR_1133)
   20-COOH-LTB4 + 2 H+ + NADH → pmet_HMR_1133  (mitochondria)
   Genes: ALDH3A2 or ALDH2 or ALDH1B1 or ALDH9A1

272. (No1) (HMR_1133No1)
   1.1574e-06 prot_P51648 [extracellular] + pmet_HMR_1133 [mitochondria] → 20-oxo-LTB4 [mitochondria] + H2O [mitochondria] + NAD+ [mitochondria]
   Genes: ALDH3A2

273. (reversible) (No1) (HMR_1130_REVNo1)
   20-oxo-LTB4 [mitochondria] + H+ [mitochondria] + NADH [mitochondria] + 5.4466e-07 prot_P11766 [extracellular] → 20-OH-LTB4 [mitochondria] + NAD+ [mitochondria]
   Genes: ADH5

274. (No1) (HMR_1130No1)
   20-OH-LTB4 [mitochondria] + NAD+ [mitochondria] + 1.5288e-07 prot_P11766 [extracellular] → 20-oxo-LTB4 [mitochondria] + H+ [mitochondria] + NADH [mitochondria]
   Genes: ADH5

275. (reversible) (arm) (arm_HMR_1133_REV)
   20-oxo-LTB4 + H2O + NAD+ → pmet_HMR_1133_REV  (mitochondria)
   Genes: ALDH3A2 or ALDH2 or ALDH1B1 or ALDH9A1

276. (reversible) (No1) (HMR_1133_REVNo1)
   7.9365e-05 prot_P51648 [extracellular] + pmet_HMR_1133_REV [mitochondria] → 20-COOH-LTB4 [mitochondria] + 2 H+ [mitochondria] + NADH [mitochondria]
   Genes: ALDH3A2

277. (arm) (arm_HMR_1249)
   20-COOH-LTB4 + ATP + CoA → pmet_HMR_1249  (mitochondria)
   Genes: ACSL4 or ACSL3 or SLC27A2 or ACSL1 or ACSL5

278. (No1) (HMR_1249No1)
   0.0095785 prot_O60488 [extracellular] + pmet_HMR_1249 [mitochondria] → 20-CoA-20-oxo-LTB4 [mitochondria] + AMP [mitochondria] + PPi [mitochondria]
   Genes: ACSL4

279. (arm) (arm_HMR_1253)
   20-CoA-20-oxo-LTB4 + O2 → pmet_HMR_1253  (mitochondria)
   Genes: ACOX3 or ACOX1

280. (No1) (HMR_1253No1)
   12.8601 prot_O15254 [extracellular] + pmet_HMR_1253 [mitochondria] → (18E)-20-oxo-20-CoA-LTB4 [mitochondria] + H2O2 [mitochondria]
   Genes: ACOX3

281. (No1) (HMR_1255No1)
   (18E)-20-oxo-20-CoA-LTB4 [mitochondria] + H2O [mitochondria] + 4.9017e-08 prot_P30084 [extracellular] + 4.9017e-08 prot_P40939 [extracellular] + 4.9017e-08 prot_Q08426 [extracellular] → 20-CoA-20-oxo-18r-hydroxy-LTB4 [mitochondria]
   Genes: HADHA and EHHADH and ECHS1

282. (No1) (HMR_1257No1)
   20-CoA-20-oxo-18r-hydroxy-LTB4 [mitochondria] + NAD+ [mitochondria] + 1.5288e-07 prot_P40939 [extracellular] + 1.5288e-07 prot_Q16836 [extracellular] + 1.5288e-07 prot_Q99714 [extracellular] → 18,20-dioxo-20-CoA-LTB4 [mitochondria] + H+ [mitochondria] + NADH [mitochondria]
   Genes: HSD17B10 and HADHA and HADH

283. (No1) (HMR_1259No1)
   18,20-dioxo-20-CoA-LTB4 [mitochondria] + CoA [mitochondria] + 1.8769e-05 prot_P40939 [extracellular] + 1.8769e-05 prot_P42765 [extracellular] + 1.8769e-05 prot_P55084 [extracellular] → 18-CoA-18-oxo-dinor-LTB4 [mitochondria] + acetyl-CoA [mitochondria]
   Genes: HADHA and HADHB and ACAA2

284. (arm) (arm_HMR_1261)
   18-CoA-18-oxo-dinor-LTB4 + H2O → pmet_HMR_1261  (mitochondria)
   Genes: ACOT7 or ACOT2 or ACOT1

285. (No1) (HMR_1261No1)
   8.4175e-07 prot_O00154 [extracellular] + pmet_HMR_1261 [mitochondria] → CoA [mitochondria] + H+ [mitochondria] + omega-carboxy-trinor-LTB4 [mitochondria]
   Genes: ACOT7

286. (No2) (HMR_1261No2)
   8.4175e-07 prot_P49753 [extracellular] + pmet_HMR_1261 [mitochondria] → CoA [mitochondria] + H+ [mitochondria] + omega-carboxy-trinor-LTB4 [mitochondria]
   Genes: ACOT2

287. (No3) (HMR_1261No3)
   8.4175e-07 prot_Q86TX2 [extracellular] + pmet_HMR_1261 [mitochondria] → CoA [mitochondria] + H+ [mitochondria] + omega-carboxy-trinor-LTB4 [mitochondria]
   Genes: ACOT1

288. (No2) (HMR_1253No2)
   12.8601 prot_Q15067 [extracellular] + pmet_HMR_1253 [mitochondria] → (18E)-20-oxo-20-CoA-LTB4 [mitochondria] + H2O2 [mitochondria]
   Genes: ACOX1

289. (reversible) (arm) (arm_HMR_1249_REV)
   20-CoA-20-oxo-LTB4 + AMP + PPi → pmet_HMR_1249_REV  (mitochondria)
   Genes: ACSL4 or ACSL3 or SLC27A2 or ACSL1 or ACSL5

290. (reversible) (No1) (HMR_1249_REVNo1)
   0.00023148 prot_O60488 [extracellular] + pmet_HMR_1249_REV [mitochondria] → 20-COOH-LTB4 [mitochondria] + ATP [mitochondria] + CoA [mitochondria]
   Genes: ACSL4

291. (reversible) (No2) (HMR_1249_REVNo2)
   0.00023148 prot_O95573 [extracellular] + pmet_HMR_1249_REV [mitochondria] → 20-COOH-LTB4 [mitochondria] + ATP [mitochondria] + CoA [mitochondria]
   Genes: ACSL3

292. (reversible) (No3) (HMR_1249_REVNo3)
   0.00023148 prot_O14975 [extracellular] + pmet_HMR_1249_REV [mitochondria] → 20-COOH-LTB4 [mitochondria] + ATP [mitochondria] + CoA [mitochondria]
   Genes: SLC27A2

293. (reversible) (No4) (HMR_1249_REVNo4)
   0.00023148 prot_P33121 [extracellular] + pmet_HMR_1249_REV [mitochondria] → 20-COOH-LTB4 [mitochondria] + ATP [mitochondria] + CoA [mitochondria]
   Genes: ACSL1

294. (reversible) (No5) (HMR_1249_REVNo5)
   0.00023148 prot_Q9ULC5 [extracellular] + pmet_HMR_1249_REV [mitochondria] → 20-COOH-LTB4 [mitochondria] + ATP [mitochondria] + CoA [mitochondria]
   Genes: ACSL5

295. (No2) (HMR_1249No2)
   0.0095785 prot_O95573 [extracellular] + pmet_HMR_1249 [mitochondria] → 20-CoA-20-oxo-LTB4 [mitochondria] + AMP [mitochondria] + PPi [mitochondria]
   Genes: ACSL3

296. (No3) (HMR_1249No3)
   0.0095785 prot_O14975 [extracellular] + pmet_HMR_1249 [mitochondria] → 20-CoA-20-oxo-LTB4 [mitochondria] + AMP [mitochondria] + PPi [mitochondria]
   Genes: SLC27A2

297. (No4) (HMR_1249No4)
   0.0095785 prot_P33121 [extracellular] + pmet_HMR_1249 [mitochondria] → 20-CoA-20-oxo-LTB4 [mitochondria] + AMP [mitochondria] + PPi [mitochondria]
   Genes: ACSL1

298. (No5) (HMR_1249No5)
   0.0095785 prot_Q9ULC5 [extracellular] + pmet_HMR_1249 [mitochondria] → 20-CoA-20-oxo-LTB4 [mitochondria] + AMP [mitochondria] + PPi [mitochondria]
   Genes: ACSL5

299. (reversible) (No2) (HMR_1133_REVNo2)
   7.9365e-05 prot_P05091 [extracellular] + pmet_HMR_1133_REV [mitochondria] → 20-COOH-LTB4 [mitochondria] + 2 H+ [mitochondria] + NADH [mitochondria]
   Genes: ALDH2

300. (reversible) (No3) (HMR_1133_REVNo3)
   7.9365e-05 prot_P30837 [extracellular] + pmet_HMR_1133_REV [mitochondria] → 20-COOH-LTB4 [mitochondria] + 2 H+ [mitochondria] + NADH [mitochondria]
   Genes: ALDH1B1

301. (reversible) (No4) (HMR_1133_REVNo4)
   7.9365e-05 prot_P49189 [extracellular] + pmet_HMR_1133_REV [mitochondria] → 20-COOH-LTB4 [mitochondria] + 2 H+ [mitochondria] + NADH [mitochondria]
   Genes: ALDH9A1

302. (No2) (HMR_1133No2)
   1.1574e-06 prot_P05091 [extracellular] + pmet_HMR_1133 [mitochondria] → 20-oxo-LTB4 [mitochondria] + H2O [mitochondria] + NAD+ [mitochondria]
   Genes: ALDH2

303. (No3) (HMR_1133No3)
   1.1574e-06 prot_P30837 [extracellular] + pmet_HMR_1133 [mitochondria] → 20-oxo-LTB4 [mitochondria] + H2O [mitochondria] + NAD+ [mitochondria]
   Genes: ALDH1B1

304. (No4) (HMR_1133No4)
   1.1574e-06 prot_P49189 [extracellular] + pmet_HMR_1133 [mitochondria] → 20-oxo-LTB4 [mitochondria] + H2O [mitochondria] + NAD+ [mitochondria]
   Genes: ALDH9A1

305. (No2) (HMR_1245No2)
   1.1431e-06 prot_O75828 [extracellular] + pmet_HMR_1245 [mitochondria] → 20-COOH-LTB4 [mitochondria] + H+ [mitochondria] + NADPH [mitochondria]
   Genes: CBR3

306. (arm) (arm_HMR_1246)
   20-COOH-10,11-dihydro-LTB4 + NADP+ → pmet_HMR_1246  (peroxisome)
   Genes: DHRS4 or CBR3

307. (No1) (HMR_1246No1)
   1.1431e-06 prot_Q9BTZ2 [extracellular] + pmet_HMR_1246 [peroxisome] → 20-COOH-LTB4 [peroxisome] + H+ [peroxisome] + NADPH [peroxisome]
   Genes: DHRS4

308. (arm) (arm_HMR_1251)
   20-COOH-LTB4 + ATP + CoA → pmet_HMR_1251  (peroxisome)
   Genes: ACSL4 or ACSL3 or SLC27A2 or ACSL1 or ACSL5

309. (No1) (HMR_1251No1)
   0.0095785 prot_O60488 [extracellular] + pmet_HMR_1251 [peroxisome] → 20-CoA-20-oxo-LTB4 [peroxisome] + AMP [peroxisome] + PPi [peroxisome]
   Genes: ACSL4

310. (arm) (arm_HMR_1254)
   20-CoA-20-oxo-LTB4 + O2 → pmet_HMR_1254  (peroxisome)
   Genes: ACOX3 or ACOX1

311. (No1) (HMR_1254No1)
   12.8601 prot_O15254 [extracellular] + pmet_HMR_1254 [peroxisome] → (18E)-20-oxo-20-CoA-LTB4 [peroxisome] + H2O2 [peroxisome]
   Genes: ACOX3

312. (No1) (HMR_1256No1)
   (18E)-20-oxo-20-CoA-LTB4 [peroxisome] + H2O [peroxisome] + 1.5288e-07 prot_P40939 [extracellular] + 1.5288e-07 prot_Q08426 [extracellular] + 1.5288e-07 prot_O75521 [extracellular] + 1.5288e-07 prot_P42126 [extracellular] → 20-CoA-20-oxo-18r-hydroxy-LTB4 [peroxisome]
   Genes: HADHA and EHHADH and ECI1 and ECI2

313. (No1) (HMR_1258No1)
   20-CoA-20-oxo-18r-hydroxy-LTB4 [peroxisome] + NAD+ [peroxisome] + 1.5288e-07 prot_Q08426 [extracellular] + 1.5288e-07 prot_P09110 [extracellular] + 1.5288e-07 prot_P51659 [extracellular] → 18,20-dioxo-20-CoA-LTB4 [peroxisome] + H+ [peroxisome] + NADH [peroxisome]
   Genes: ACAA1 and EHHADH and HSD17B4

314. (No1) (HMR_1260No1)
   18,20-dioxo-20-CoA-LTB4 [peroxisome] + CoA [peroxisome] + 1.8769e-05 prot_P09110 [extracellular] + 1.8769e-05 prot_Q9ULV0 [extracellular] → 18-CoA-18-oxo-dinor-LTB4 [peroxisome] + acetyl-CoA [peroxisome]
   Genes: ACAA1 and MYO5B

315. (arm) (arm_HMR_1262)
   18-CoA-18-oxo-dinor-LTB4 + H2O → pmet_HMR_1262  (peroxisome)
   Genes: ACOT7 or ACOT2 or ACOT1

316. (No1) (HMR_1262No1)
   8.4175e-07 prot_O00154 [extracellular] + pmet_HMR_1262 [peroxisome] → CoA [peroxisome] + H+ [peroxisome] + omega-carboxy-trinor-LTB4 [peroxisome]
   Genes: ACOT7

317. (No2) (HMR_1262No2)
   8.4175e-07 prot_P49753 [extracellular] + pmet_HMR_1262 [peroxisome] → CoA [peroxisome] + H+ [peroxisome] + omega-carboxy-trinor-LTB4 [peroxisome]
   Genes: ACOT2

318. (No3) (HMR_1262No3)
   8.4175e-07 prot_Q86TX2 [extracellular] + pmet_HMR_1262 [peroxisome] → CoA [peroxisome] + H+ [peroxisome] + omega-carboxy-trinor-LTB4 [peroxisome]
   Genes: ACOT1

319. (No2) (HMR_1254No2)
   12.8601 prot_Q15067 [extracellular] + pmet_HMR_1254 [peroxisome] → (18E)-20-oxo-20-CoA-LTB4 [peroxisome] + H2O2 [peroxisome]
   Genes: ACOX1

320. (reversible) (arm) (arm_HMR_1251_REV)
   20-CoA-20-oxo-LTB4 + AMP + PPi → pmet_HMR_1251_REV  (peroxisome)
   Genes: ACSL4 or ACSL3 or SLC27A2 or ACSL1 or ACSL5

321. (reversible) (No1) (HMR_1251_REVNo1)
   0.00023148 prot_O60488 [extracellular] + pmet_HMR_1251_REV [peroxisome] → 20-COOH-LTB4 [peroxisome] + ATP [peroxisome] + CoA [peroxisome]
   Genes: ACSL4

322. (reversible) (No2) (HMR_1251_REVNo2)
   0.00023148 prot_O95573 [extracellular] + pmet_HMR_1251_REV [peroxisome] → 20-COOH-LTB4 [peroxisome] + ATP [peroxisome] + CoA [peroxisome]
   Genes: ACSL3

323. (reversible) (No3) (HMR_1251_REVNo3)
   0.00023148 prot_O14975 [extracellular] + pmet_HMR_1251_REV [peroxisome] → 20-COOH-LTB4 [peroxisome] + ATP [peroxisome] + CoA [peroxisome]
   Genes: SLC27A2

324. (reversible) (No4) (HMR_1251_REVNo4)
   0.00023148 prot_P33121 [extracellular] + pmet_HMR_1251_REV [peroxisome] → 20-COOH-LTB4 [peroxisome] + ATP [peroxisome] + CoA [peroxisome]
   Genes: ACSL1

325. (reversible) (No5) (HMR_1251_REVNo5)
   0.00023148 prot_Q9ULC5 [extracellular] + pmet_HMR_1251_REV [peroxisome] → 20-COOH-LTB4 [peroxisome] + ATP [peroxisome] + CoA [peroxisome]
   Genes: ACSL5

326. (No2) (HMR_1251No2)
   0.0095785 prot_O95573 [extracellular] + pmet_HMR_1251 [peroxisome] → 20-CoA-20-oxo-LTB4 [peroxisome] + AMP [peroxisome] + PPi [peroxisome]
   Genes: ACSL3

327. (No3) (HMR_1251No3)
   0.0095785 prot_O14975 [extracellular] + pmet_HMR_1251 [peroxisome] → 20-CoA-20-oxo-LTB4 [peroxisome] + AMP [peroxisome] + PPi [peroxisome]
   Genes: SLC27A2

328. (No4) (HMR_1251No4)
   0.0095785 prot_P33121 [extracellular] + pmet_HMR_1251 [peroxisome] → 20-CoA-20-oxo-LTB4 [peroxisome] + AMP [peroxisome] + PPi [peroxisome]
   Genes: ACSL1

329. (No5) (HMR_1251No5)
   0.0095785 prot_Q9ULC5 [extracellular] + pmet_HMR_1251 [peroxisome] → 20-CoA-20-oxo-LTB4 [peroxisome] + AMP [peroxisome] + PPi [peroxisome]
   Genes: ACSL5

330. (No2) (HMR_1246No2)
   1.1431e-06 prot_O75828 [extracellular] + pmet_HMR_1246 [peroxisome] → 20-COOH-LTB4 [peroxisome] + H+ [peroxisome] + NADPH [peroxisome]
   Genes: CBR3

331. (arm) (arm_HMR_1088)
   CoA + H+ + N-acetyl-LTE4 → pmet_HMR_1088  (cytosol)
   Genes: ZDHHC6 or HHAT or NAT14 or SH3GLB1 or ZDHHC8 or NAA10 or PORCN or PLA2G15 or ZDHHC2 or YKT6 or NAT9 or NAA40 or LPCAT3 or NAA50 or NAA60 or LPGAT1 or MBOAT7 or NAT10 or ZDHHC4 or ESCO1 or MBOAT2 or LIPT1 or LPCAT1 or ZDHHC7 or ZDHHC5 or ZDHHC12 or ZDHHC3 or ZDHHC16 or ESCO2 or MBOAT1 or LCLAT1 or NAA20 or ZDHHC24 or ZDHHC14 or ZDHHC21 or LPCAT4 or ZDHHC13 or ZDHHC20 or ZDHHC23 or ZDHHC17 or ZDHHC9 or ZDHHC11 or ZDHHC18 or NAA80

332. (No1) (HMR_1088No1)
   pmet_HMR_1088 [cytosol] + 9.4162e-06 prot_Q9H6R6 [extracellular] → acetyl-CoA [cytosol] + leukotriene E4 [cytosol]
   Genes: ZDHHC6

333. (reversible) (arm) (arm_HMR_1088_REV)
   acetyl-CoA + leukotriene E4 → pmet_HMR_1088_REV  (cytosol)
   Genes: ZDHHC6 or HHAT or NAT14 or SH3GLB1 or ZDHHC8 or NAA10 or PORCN or PLA2G15 or ZDHHC2 or YKT6 or NAT9 or NAA40 or LPCAT3 or NAA50 or NAA60 or LPGAT1 or MBOAT7 or NAT10 or ZDHHC4 or ESCO1 or MBOAT2 or LIPT1 or LPCAT1 or ZDHHC7 or ZDHHC5 or ZDHHC12 or ZDHHC3 or ZDHHC16 or ESCO2 or MBOAT1 or LCLAT1 or NAA20 or ZDHHC24 or ZDHHC14 or ZDHHC21 or LPCAT4 or ZDHHC13 or ZDHHC20 or ZDHHC23 or ZDHHC17 or ZDHHC9 or ZDHHC11 or ZDHHC18 or NAA80

334. (reversible) (No1) (HMR_1088_REVNo1)
   7.215e-06 prot_Q9H6R6 [extracellular] + pmet_HMR_1088_REV [cytosol] → CoA [cytosol] + H+ [cytosol] + N-acetyl-LTE4 [cytosol]
   Genes: ZDHHC6

335. (reversible) (No2) (HMR_1088_REVNo2)
   7.215e-06 prot_Q5VTY9 [extracellular] + pmet_HMR_1088_REV [cytosol] → CoA [cytosol] + H+ [cytosol] + N-acetyl-LTE4 [cytosol]
   Genes: HHAT

336. (reversible) (No3) (HMR_1088_REVNo3)
   7.215e-06 prot_Q8WUY8 [extracellular] + pmet_HMR_1088_REV [cytosol] → CoA [cytosol] + H+ [cytosol] + N-acetyl-LTE4 [cytosol]
   Genes: NAT14

337. (reversible) (No4) (HMR_1088_REVNo4)
   7.215e-06 prot_Q9Y371 [extracellular] + pmet_HMR_1088_REV [cytosol] → CoA [cytosol] + H+ [cytosol] + N-acetyl-LTE4 [cytosol]
   Genes: SH3GLB1

338. (reversible) (No5) (HMR_1088_REVNo5)
   7.215e-06 prot_Q9ULC8 [extracellular] + pmet_HMR_1088_REV [cytosol] → CoA [cytosol] + H+ [cytosol] + N-acetyl-LTE4 [cytosol]
   Genes: ZDHHC8

339. (reversible) (No6) (HMR_1088_REVNo6)
   9.2593e-05 prot_P41227 [extracellular] + pmet_HMR_1088_REV [cytosol] → CoA [cytosol] + H+ [cytosol] + N-acetyl-LTE4 [cytosol]
   Genes: NAA10

340. (reversible) (No7) (HMR_1088_REVNo7)
   7.215e-06 prot_Q9H237 [extracellular] + pmet_HMR_1088_REV [cytosol] → CoA [cytosol] + H+ [cytosol] + N-acetyl-LTE4 [cytosol]
   Genes: PORCN

341. (reversible) (No8) (HMR_1088_REVNo8)
   7.215e-06 prot_Q8NCC3 [extracellular] + pmet_HMR_1088_REV [cytosol] → CoA [cytosol] + H+ [cytosol] + N-acetyl-LTE4 [cytosol]
   Genes: PLA2G15

342. (reversible) (No9) (HMR_1088_REVNo9)
   7.215e-06 prot_Q9UIJ5 [extracellular] + pmet_HMR_1088_REV [cytosol] → CoA [cytosol] + H+ [cytosol] + N-acetyl-LTE4 [cytosol]
   Genes: ZDHHC2

343. (reversible) (No10) (HMR_1088_REVNo10)
   7.215e-06 prot_O15498 [extracellular] + pmet_HMR_1088_REV [cytosol] → CoA [cytosol] + H+ [cytosol] + N-acetyl-LTE4 [cytosol]
   Genes: YKT6

344. (reversible) (No11) (HMR_1088_REVNo11)
   7.215e-06 prot_Q9BTE0 [extracellular] + pmet_HMR_1088_REV [cytosol] → CoA [cytosol] + H+ [cytosol] + N-acetyl-LTE4 [cytosol]
   Genes: NAT9

345. (reversible) (No12) (HMR_1088_REVNo12)
   7.215e-06 prot_Q86UY6 [extracellular] + pmet_HMR_1088_REV [cytosol] → CoA [cytosol] + H+ [cytosol] + N-acetyl-LTE4 [cytosol]
   Genes: NAA40

346. (reversible) (No13) (HMR_1088_REVNo13)
   0.00038389 prot_Q6P1A2 [extracellular] + pmet_HMR_1088_REV [cytosol] → CoA [cytosol] + H+ [cytosol] + N-acetyl-LTE4 [cytosol]
   Genes: LPCAT3

347. (reversible) (No14) (HMR_1088_REVNo14)
   0.0015432 prot_Q9GZZ1 [extracellular] + pmet_HMR_1088_REV [cytosol] → CoA [cytosol] + H+ [cytosol] + N-acetyl-LTE4 [cytosol]
   Genes: NAA50

348. (reversible) (No15) (HMR_1088_REVNo15)
   7.215e-06 prot_Q9H7X0 [extracellular] + pmet_HMR_1088_REV [cytosol] → CoA [cytosol] + H+ [cytosol] + N-acetyl-LTE4 [cytosol]
   Genes: NAA60

349. (reversible) (No16) (HMR_1088_REVNo16)
   7.215e-06 prot_Q92604 [extracellular] + pmet_HMR_1088_REV [cytosol] → CoA [cytosol] + H+ [cytosol] + N-acetyl-LTE4 [cytosol]
   Genes: LPGAT1

350. (reversible) (No17) (HMR_1088_REVNo17)
   7.215e-06 prot_Q96N66 [extracellular] + pmet_HMR_1088_REV [cytosol] → CoA [cytosol] + H+ [cytosol] + N-acetyl-LTE4 [cytosol]
   Genes: MBOAT7

351. (reversible) (No18) (HMR_1088_REVNo18)
   7.215e-06 prot_Q9H0A0 [extracellular] + pmet_HMR_1088_REV [cytosol] → CoA [cytosol] + H+ [cytosol] + N-acetyl-LTE4 [cytosol]
   Genes: NAT10

352. (reversible) (No19) (HMR_1088_REVNo19)
   7.215e-06 prot_Q9NPG8 [extracellular] + pmet_HMR_1088_REV [cytosol] → CoA [cytosol] + H+ [cytosol] + N-acetyl-LTE4 [cytosol]
   Genes: ZDHHC4

353. (reversible) (No20) (HMR_1088_REVNo20)
   7.215e-06 prot_Q5FWF5 [extracellular] + pmet_HMR_1088_REV [cytosol] → CoA [cytosol] + H+ [cytosol] + N-acetyl-LTE4 [cytosol]
   Genes: ESCO1

354. (reversible) (No21) (HMR_1088_REVNo21)
   7.215e-06 prot_Q6ZWT7 [extracellular] + pmet_HMR_1088_REV [cytosol] → CoA [cytosol] + H+ [cytosol] + N-acetyl-LTE4 [cytosol]
   Genes: MBOAT2

355. (reversible) (No22) (HMR_1088_REVNo22)
   7.215e-06 prot_Q9Y234 [extracellular] + pmet_HMR_1088_REV [cytosol] → CoA [cytosol] + H+ [cytosol] + N-acetyl-LTE4 [cytosol]
   Genes: LIPT1

356. (reversible) (No23) (HMR_1088_REVNo23)
   0.00038389 prot_Q8NF37 [extracellular] + pmet_HMR_1088_REV [cytosol] → CoA [cytosol] + H+ [cytosol] + N-acetyl-LTE4 [cytosol]
   Genes: LPCAT1

357. (reversible) (No24) (HMR_1088_REVNo24)
   7.215e-06 prot_Q9NXF8 [extracellular] + pmet_HMR_1088_REV [cytosol] → CoA [cytosol] + H+ [cytosol] + N-acetyl-LTE4 [cytosol]
   Genes: ZDHHC7

358. (reversible) (No25) (HMR_1088_REVNo25)
   7.215e-06 prot_Q9C0B5 [extracellular] + pmet_HMR_1088_REV [cytosol] → CoA [cytosol] + H+ [cytosol] + N-acetyl-LTE4 [cytosol]
   Genes: ZDHHC5

359. (reversible) (No26) (HMR_1088_REVNo26)
   7.215e-06 prot_Q96GR4 [extracellular] + pmet_HMR_1088_REV [cytosol] → CoA [cytosol] + H+ [cytosol] + N-acetyl-LTE4 [cytosol]
   Genes: ZDHHC12

360. (reversible) (No27) (HMR_1088_REVNo27)
   7.215e-06 prot_Q9NYG2 [extracellular] + pmet_HMR_1088_REV [cytosol] → CoA [cytosol] + H+ [cytosol] + N-acetyl-LTE4 [cytosol]
   Genes: ZDHHC3

361. (reversible) (No28) (HMR_1088_REVNo28)
   7.215e-06 prot_Q969W1 [extracellular] + pmet_HMR_1088_REV [cytosol] → CoA [cytosol] + H+ [cytosol] + N-acetyl-LTE4 [cytosol]
   Genes: ZDHHC16

362. (reversible) (No29) (HMR_1088_REVNo29)
   7.215e-06 prot_Q56NI9 [extracellular] + pmet_HMR_1088_REV [cytosol] → CoA [cytosol] + H+ [cytosol] + N-acetyl-LTE4 [cytosol]
   Genes: ESCO2

363. (reversible) (No30) (HMR_1088_REVNo30)
   7.215e-06 prot_Q6ZNC8 [extracellular] + pmet_HMR_1088_REV [cytosol] → CoA [cytosol] + H+ [cytosol] + N-acetyl-LTE4 [cytosol]
   Genes: MBOAT1

364. (reversible) (No31) (HMR_1088_REVNo31)
   7.215e-06 prot_Q6UWP7 [extracellular] + pmet_HMR_1088_REV [cytosol] → CoA [cytosol] + H+ [cytosol] + N-acetyl-LTE4 [cytosol]
   Genes: LCLAT1

365. (reversible) (No32) (HMR_1088_REVNo32)
   0.0015432 prot_P61599 [extracellular] + pmet_HMR_1088_REV [cytosol] → CoA [cytosol] + H+ [cytosol] + N-acetyl-LTE4 [cytosol]
   Genes: NAA20

366. (reversible) (No33) (HMR_1088_REVNo33)
   7.215e-06 prot_Q6UX98 [extracellular] + pmet_HMR_1088_REV [cytosol] → CoA [cytosol] + H+ [cytosol] + N-acetyl-LTE4 [cytosol]
   Genes: ZDHHC24

367. (reversible) (No34) (HMR_1088_REVNo34)
   7.215e-06 prot_Q8IZN3 [extracellular] + pmet_HMR_1088_REV [cytosol] → CoA [cytosol] + H+ [cytosol] + N-acetyl-LTE4 [cytosol]
   Genes: ZDHHC14

368. (reversible) (No35) (HMR_1088_REVNo35)
   7.215e-06 prot_Q8IVQ6 [extracellular] + pmet_HMR_1088_REV [cytosol] → CoA [cytosol] + H+ [cytosol] + N-acetyl-LTE4 [cytosol]
   Genes: ZDHHC21

369. (reversible) (No36) (HMR_1088_REVNo36)
   0.00038389 prot_Q643R3 [extracellular] + pmet_HMR_1088_REV [cytosol] → CoA [cytosol] + H+ [cytosol] + N-acetyl-LTE4 [cytosol]
   Genes: LPCAT4

370. (reversible) (No37) (HMR_1088_REVNo37)
   7.215e-06 prot_Q8IUH4 [extracellular] + pmet_HMR_1088_REV [cytosol] → CoA [cytosol] + H+ [cytosol] + N-acetyl-LTE4 [cytosol]
   Genes: ZDHHC13

371. (reversible) (No38) (HMR_1088_REVNo38)
   7.215e-06 prot_Q5W0Z9 [extracellular] + pmet_HMR_1088_REV [cytosol] → CoA [cytosol] + H+ [cytosol] + N-acetyl-LTE4 [cytosol]
   Genes: ZDHHC20

372. (reversible) (No39) (HMR_1088_REVNo39)
   7.215e-06 prot_Q8IYP9 [extracellular] + pmet_HMR_1088_REV [cytosol] → CoA [cytosol] + H+ [cytosol] + N-acetyl-LTE4 [cytosol]
   Genes: ZDHHC23

373. (reversible) (No40) (HMR_1088_REVNo40)
   7.215e-06 prot_Q8IUH5 [extracellular] + pmet_HMR_1088_REV [cytosol] → CoA [cytosol] + H+ [cytosol] + N-acetyl-LTE4 [cytosol]
   Genes: ZDHHC17

374. (reversible) (No41) (HMR_1088_REVNo41)
   7.215e-06 prot_Q9Y397 [extracellular] + pmet_HMR_1088_REV [cytosol] → CoA [cytosol] + H+ [cytosol] + N-acetyl-LTE4 [cytosol]
   Genes: ZDHHC9

375. (reversible) (No42) (HMR_1088_REVNo42)
   7.215e-06 prot_Q9H8X9 [extracellular] + pmet_HMR_1088_REV [cytosol] → CoA [cytosol] + H+ [cytosol] + N-acetyl-LTE4 [cytosol]
   Genes: ZDHHC11

376. (reversible) (No43) (HMR_1088_REVNo43)
   7.215e-06 prot_Q9NUE0 [extracellular] + pmet_HMR_1088_REV [cytosol] → CoA [cytosol] + H+ [cytosol] + N-acetyl-LTE4 [cytosol]
   Genes: ZDHHC18

377. (reversible) (No44) (HMR_1088_REVNo44)
   7.215e-06 prot_Q93015 [extracellular] + pmet_HMR_1088_REV [cytosol] → CoA [cytosol] + H+ [cytosol] + N-acetyl-LTE4 [cytosol]
   Genes: NAA80

378. (No2) (HMR_1088No2)
   pmet_HMR_1088 [cytosol] + 9.4162e-06 prot_Q5VTY9 [extracellular] → acetyl-CoA [cytosol] + leukotriene E4 [cytosol]
   Genes: HHAT

379. (No3) (HMR_1088No3)
   pmet_HMR_1088 [cytosol] + 9.4162e-06 prot_Q8WUY8 [extracellular] → acetyl-CoA [cytosol] + leukotriene E4 [cytosol]
   Genes: NAT14

380. (No4) (HMR_1088No4)
   pmet_HMR_1088 [cytosol] + 6.4901e-05 prot_Q9Y371 [extracellular] → acetyl-CoA [cytosol] + leukotriene E4 [cytosol]
   Genes: SH3GLB1

381. (No5) (HMR_1088No5)
   pmet_HMR_1088 [cytosol] + 9.4162e-06 prot_Q9ULC8 [extracellular] → acetyl-CoA [cytosol] + leukotriene E4 [cytosol]
   Genes: ZDHHC8

382. (No6) (HMR_1088No6)
   pmet_HMR_1088 [cytosol] + 9.2593e-05 prot_P41227 [extracellular] → acetyl-CoA [cytosol] + leukotriene E4 [cytosol]
   Genes: NAA10

383. (No7) (HMR_1088No7)
   pmet_HMR_1088 [cytosol] + 9.4162e-06 prot_Q9H237 [extracellular] → acetyl-CoA [cytosol] + leukotriene E4 [cytosol]
   Genes: PORCN

384. (No8) (HMR_1088No8)
   pmet_HMR_1088 [cytosol] + 9.4162e-06 prot_Q8NCC3 [extracellular] → acetyl-CoA [cytosol] + leukotriene E4 [cytosol]
   Genes: PLA2G15

385. (No9) (HMR_1088No9)
   pmet_HMR_1088 [cytosol] + 9.4162e-06 prot_Q9UIJ5 [extracellular] → acetyl-CoA [cytosol] + leukotriene E4 [cytosol]
   Genes: ZDHHC2

386. (No10) (HMR_1088No10)
   pmet_HMR_1088 [cytosol] + 9.4162e-06 prot_O15498 [extracellular] → acetyl-CoA [cytosol] + leukotriene E4 [cytosol]
   Genes: YKT6

387. (No11) (HMR_1088No11)
   pmet_HMR_1088 [cytosol] + 9.4162e-06 prot_Q9BTE0 [extracellular] → acetyl-CoA [cytosol] + leukotriene E4 [cytosol]
   Genes: NAT9

388. (No12) (HMR_1088No12)
   pmet_HMR_1088 [cytosol] + 9.4162e-06 prot_Q86UY6 [extracellular] → acetyl-CoA [cytosol] + leukotriene E4 [cytosol]
   Genes: NAA40

389. (No13) (HMR_1088No13)
   pmet_HMR_1088 [cytosol] + 0.00038389 prot_Q6P1A2 [extracellular] → acetyl-CoA [cytosol] + leukotriene E4 [cytosol]
   Genes: LPCAT3

390. (No14) (HMR_1088No14)
   pmet_HMR_1088 [cytosol] + 0.0015432 prot_Q9GZZ1 [extracellular] → acetyl-CoA [cytosol] + leukotriene E4 [cytosol]
   Genes: NAA50

391. (No15) (HMR_1088No15)
   pmet_HMR_1088 [cytosol] + 6.4901e-05 prot_Q9H7X0 [extracellular] → acetyl-CoA [cytosol] + leukotriene E4 [cytosol]
   Genes: NAA60

392. (No16) (HMR_1088No16)
   pmet_HMR_1088 [cytosol] + 9.4162e-06 prot_Q92604 [extracellular] → acetyl-CoA [cytosol] + leukotriene E4 [cytosol]
   Genes: LPGAT1

393. (No17) (HMR_1088No17)
   pmet_HMR_1088 [cytosol] + 9.4162e-06 prot_Q96N66 [extracellular] → acetyl-CoA [cytosol] + leukotriene E4 [cytosol]
   Genes: MBOAT7

394. (No18) (HMR_1088No18)
   pmet_HMR_1088 [cytosol] + 9.4162e-06 prot_Q9H0A0 [extracellular] → acetyl-CoA [cytosol] + leukotriene E4 [cytosol]
   Genes: NAT10

395. (No19) (HMR_1088No19)
   pmet_HMR_1088 [cytosol] + 9.4162e-06 prot_Q9NPG8 [extracellular] → acetyl-CoA [cytosol] + leukotriene E4 [cytosol]
   Genes: ZDHHC4

396. (No20) (HMR_1088No20)
   pmet_HMR_1088 [cytosol] + 9.4162e-06 prot_Q5FWF5 [extracellular] → acetyl-CoA [cytosol] + leukotriene E4 [cytosol]
   Genes: ESCO1

397. (No21) (HMR_1088No21)
   pmet_HMR_1088 [cytosol] + 9.4162e-06 prot_Q6ZWT7 [extracellular] → acetyl-CoA [cytosol] + leukotriene E4 [cytosol]
   Genes: MBOAT2

398. (No22) (HMR_1088No22)
   9.4162e-06 prot_Q9Y234 [extracellular] + pmet_HMR_1088 [cytosol] → acetyl-CoA [cytosol] + leukotriene E4 [cytosol]
   Genes: LIPT1

399. (No23) (HMR_1088No23)
   pmet_HMR_1088 [cytosol] + 0.00038389 prot_Q8NF37 [extracellular] → acetyl-CoA [cytosol] + leukotriene E4 [cytosol]
   Genes: LPCAT1

400. (No24) (HMR_1088No24)
   pmet_HMR_1088 [cytosol] + 9.4162e-06 prot_Q9NXF8 [extracellular] → acetyl-CoA [cytosol] + leukotriene E4 [cytosol]
   Genes: ZDHHC7

401. (No25) (HMR_1088No25)
   pmet_HMR_1088 [cytosol] + 9.4162e-06 prot_Q9C0B5 [extracellular] → acetyl-CoA [cytosol] + leukotriene E4 [cytosol]
   Genes: ZDHHC5

402. (No26) (HMR_1088No26)
   pmet_HMR_1088 [cytosol] + 9.4162e-06 prot_Q96GR4 [extracellular] → acetyl-CoA [cytosol] + leukotriene E4 [cytosol]
   Genes: ZDHHC12

403. (No27) (HMR_1088No27)
   pmet_HMR_1088 [cytosol] + 9.4162e-06 prot_Q9NYG2 [extracellular] → acetyl-CoA [cytosol] + leukotriene E4 [cytosol]
   Genes: ZDHHC3

404. (No28) (HMR_1088No28)
   pmet_HMR_1088 [cytosol] + 9.4162e-06 prot_Q969W1 [extracellular] → acetyl-CoA [cytosol] + leukotriene E4 [cytosol]
   Genes: ZDHHC16

405. (No29) (HMR_1088No29)
   pmet_HMR_1088 [cytosol] + 9.4162e-06 prot_Q56NI9 [extracellular] → acetyl-CoA [cytosol] + leukotriene E4 [cytosol]
   Genes: ESCO2

406. (No30) (HMR_1088No30)
   pmet_HMR_1088 [cytosol] + 9.4162e-06 prot_Q6ZNC8 [extracellular] → acetyl-CoA [cytosol] + leukotriene E4 [cytosol]
   Genes: MBOAT1

407. (No31) (HMR_1088No31)
   pmet_HMR_1088 [cytosol] + 9.4162e-06 prot_Q6UWP7 [extracellular] → acetyl-CoA [cytosol] + leukotriene E4 [cytosol]
   Genes: LCLAT1

408. (No32) (HMR_1088No32)
   pmet_HMR_1088 [cytosol] + 0.0015432 prot_P61599 [extracellular] → acetyl-CoA [cytosol] + leukotriene E4 [cytosol]
   Genes: NAA20